Path2Models BMID000000142104: Carotenoid biosynthesis
Organism: Nonlabens dokdonensis (strain DSM 17205 / KCTC 12402 / DSW-6)
19 reactions and 3 genes.
The model assigns no subsystems; reactions are grouped by the KEGG pathway of their KEGG reaction, so a group may be only a fragment of its pathway. Arrows are two-way because the pipeline did not curate directions.

1. alpha-cryptoxanthin,NADH:oxygen 3-oxidoreductase (MNXR60535_i), EC 1.14.13.129
   H2O + lutein + NAD(+) <-> H(+) + NADH(2-) + alpha-cryptoxanthin + dioxygen  (intracellular)
   Genes: DDD_2395
   KEGG R07851

2. echinenone,NADH:oxygen 3'-oxidoreductase (MNXR60438_i), EC 1.14.13.129
   H2O + 3'-hydroxyechinenone + NAD(+) <-> H(+) + NADH(2-) + echinenone + dioxygen  (intracellular)
   Genes: DDD_2395
   KEGG R07561

3. echinenone,NADH:oxygen 3-oxidoreductase (MNXR17398_i), EC 1.14.13.129
   H2O + 3-hydroxyechinenone + NAD(+) <-> H(+) + NADH(2-) + echinenone + dioxygen  (intracellular)
   Genes: DDD_2395
   KEGG R07562

4. canthaxanthin,NADH:oxygen 3-oxidoreductase (MNXR17404_i), EC 1.14.13.129
   H2O + adonirubin + NAD(+) <-> H(+) + NADH(2-) + canthaxanthin + dioxygen  (intracellular)
   Genes: DDD_2395
   KEGG R07568

5. phoenicoxanthin,NADH:oxygen 3'-oxidoreductase (MNXR17408_i), EC 1.14.13.129
   H2O + astaxanthin + NAD(+) <-> H(+) + NADH(2-) + adonirubin + dioxygen  (intracellular)
   Genes: DDD_2395
   KEGG R07572

6. 3'-hydroxyechinenone,NADH:oxygen 3-oxidoreductase (MNXR60441_i), EC 1.14.13.129
   H2O + adonixanthin + NAD(+) <-> H(+) + NADH(2-) + 3'-hydroxyechinenone + dioxygen  (intracellular)
   Genes: DDD_2395
   KEGG R07569

7. 3-hydroxyechinenone,NADH:oxygen 3'-oxidoreductase (MNXR17406_i), EC 1.14.13.129
   H2O + adonixanthin + NAD(+) <-> H(+) + NADH(2-) + dioxygen + 3-hydroxyechinenone  (intracellular)
   Genes: DDD_2395
   KEGG R07570

8. beta-cryptoxanthin,NADH:oxygen 3'-oxidoreductase (MNXR9392_i), EC 1.14.13.129
   H2O + zeaxanthin + NAD(+) <-> H(+) + NADH(2-) + beta-cryptoxanthin + dioxygen  (intracellular)
   Genes: DDD_2395
   KEGG R07559

9. beta-carotene,NADH:oxygen 3-oxidoreductase (MNXR9391_i), EC 1.14.13.129
   beta-cryptoxanthin + H2O + NAD(+) <-> H(+) + NADH(2-) + dioxygen + all-trans-beta-carotene  (intracellular)
   Genes: DDD_2395
   KEGG R07558

10. carotenoid beta-end group lyase (decyclizing) (MNXR15454_i), EC 5.5.1.19
   all-trans-beta-carotene <-> gamma-carotene  (intracellular)
   Genes: DDD_2392
   KEGG R03824

11. carotenoid beta-end group lyase (decyclizing) (MNXR16029_i), EC 5.5.1.19
   lycopene <-> gamma-carotene  (intracellular)
   Genes: DDD_2392
   KEGG R05341

12. alpha-carotene,NADH:oxygen 3-oxidoreductase (MNXR60434_i), EC 1.14.13.129
   H2O + NAD(+) + zeinoxanthin <-> H(+) + NADH(2-) + alpha-carotene + dioxygen  (intracellular)
   Genes: DDD_2395
   KEGG R07530

13. carotenoid beta-end group lyase (decyclizing) (MNXR60336_i), EC 5.5.1.-, 5.5.1.19
   delta-carotene <-> alpha-carotene  (intracellular)
   Genes: DDD_2392
   KEGG R06962

14. Neurosporene, hydrogen-donor:oxygen oxidoreductase (MNXR59719_i), EC 1.3.5.6, 1.3.99.26, 1.3.99.30, 1.3.99.31
   2 H2O + lycopene + an oxidized electron acceptor <-> AH2 + dioxygen + neurosporene  (intracellular)
   Genes: DDD_2397
   KEGG R04800

15. 15-cis-phytoene:acceptor oxidoreductase (MNXR61213_i), EC 1.3.99.-, 1.3.99.28, 1.3.99.29, 1.3.99.30, 1.3.99.31
   15-cis-phytoene + an oxidized electron acceptor <-> all-trans-phytofluene + AH2  (intracellular)
   Genes: DDD_2397
   KEGG R09692

16. 15-cis-phytoene:acceptor oxidoreductase (MNXR59715_i), EC 1.3.5.5, 1.3.99.-, 1.3.99.28, 1.3.99.29, 1.3.99.30, 1.3.99.31
   all-trans-zeta-carotene + AH2 <-> all-trans-phytofluene + an oxidized electron acceptor  (intracellular)
   Genes: DDD_2397
   KEGG R04787

17. zeta-Carotene, hydrogen-donor:oxygen oxidoreductase (MNXR59717_i), EC 1.3.5.6, 1.3.99.26, 1.3.99.28, 1.3.99.30, 1.3.99.31
   2 H2O + an oxidized electron acceptor + neurosporene <-> all-trans-zeta-carotene + AH2 + dioxygen  (intracellular)
   Genes: DDD_2397
   KEGG R04798

18. carotenoid beta-end group lyase (decyclizing) (MNXR15795_i), EC 5.5.1.-, 5.5.1.19
   neurosporene <-> beta-zeacarotene  (intracellular)
   Genes: DDD_2392
   KEGG R04801

19. carotenoid beta-end group lyase (decyclizing) (MNXR17616_i), EC 5.5.1.19
   beta-zeacarotene <-> 7,8-Dihydro-beta-carotene  (intracellular)
   Genes: DDD_2392
   KEGG R07856

Genes: DDD_2392, DDD_2395, DDD_2397